Vitamin B6 metabolism in Escherichia coli C 34666
Subsystem of AGORA2 Escherichia coli C 34666, a genome-scale metabolic model of Escherichia coli C 34666, version 2.01. It holds 15 reactions and 19 genes.

1. Erythrose 4-phosphate dehydrogenase, EC 1.2.1.72
   D-Erythrose 4-phosphate + H2O + NAD+ <-> 4-Phospho-D-erythronate + 2 H+ + NADH  (cytosol)
   Genes: 1116002.3.2228.peg

2. Erythronate 4-phosphate (4per) dehydrogenase, EC 1.1.1.290
   4-Phospho-D-erythronate + NAD+ <-> H+ + NADH + 2-Oxo-3-hydroxy-4-phosphobutanoate  (cytosol)
   Genes: 1116002.3.3222_3.peg

3. O-Phospho-4-hydroxy-L-threonine:2-oxoglutarate aminotransferase, EC 2.6.1.52
   L-glutamate + 2-Oxo-3-hydroxy-4-phosphobutanoate <-> 2-Oxoglutarate + O-Phospho-4-hydroxy-L-threonine  (cytosol)
   Genes: 1116002.3.1536.peg

4. 4-Hydroxy-L-threonine synthase, EC 4.2.3.1
   H2O + O-Phospho-4-hydroxy-L-threonine -> 4-Hydroxy-L-threonine + phosphate  (cytosol)
   Genes: WP_000781063.1 or ECC34666_RS22785

5. NAD-dependent threonine 4-phosphate dehydrogenase, EC 1.1.1.262
   NAD+ + O-Phospho-4-hydroxy-L-threonine <-> 2-Amino-3-oxo-4-phosphonooxybutyrate + H+ + NADH  (cytosol)
   Genes: 1116002.3.650_6.peg

6. 4-hydroxythreonine-4-phosphate dehydrogenase, EC 1.1.1.262
   2-Amino-3-oxo-4-phosphonooxybutyrate + H+ -> 3-Amino-2-oxopropyl phosphate + CO2  (cytosol)
   Genes: ECC34666_RS22570

7. pyridoxine 5-phosphate synthase, EC 2.6.99.2
   3-Amino-2-oxopropyl phosphate + 1-deoxy-D-xylulose 5-phosphate -> 2 H2O + H+ + Pyridoxine 5-phosphate + phosphate  (cytosol)
   Genes: 1116002.3.3478.peg

8. Pyridoxine 5-Phosphate Oxidase, EC 1.4.3.5
   O2 + Pyridoxine 5-phosphate -> Hydrogen peroxide + Pyridoxal 5-phosphate  (cytosol)
   Genes: 1116002.3.2512.peg

9. Pyridoxal 5-Phosphate Phosphatase, EC 3.1.3.74
   H2O + Pyridoxal 5-phosphate -> phosphate + Pyridoxal  (cytosol)
   Genes: 1116002.3.1318_16.peg

10. Pyridoxal Kinase, EC 2.7.1.35
   ATP + Pyridoxal -> ADP + H+ + Pyridoxal 5-phosphate  (cytosol)
   Genes: 1116002.3.2510_11.peg or 1116002.3.3329_11.peg

11. pyridoxine 5-phosphate oxidase (anaerboic, EC 1.4.3.5
   NAD+ + Pyridoxine 5-phosphate -> H+ + NADH + Pyridoxal 5-phosphate  (cytosol)

12. 4-(phosphonooxy)threonine:NAD oxidoreductase
   NAD+ + O-Phospho-4-hydroxy-L-threonine <-> 3-Amino-2-oxopropyl phosphate + CO2 + NADH  (cytosol)
   Genes: ECC34666_RS22570

13. Pyridoxamine Kinase, EC 2.7.1.35
   ATP + Pyridoxamine -> ADP + H+ + Pyridoxamine 5-phosphate  (cytosol)
   Genes: (ECC34666_RS14115 or WP_000789751.1 or ECC34666_RS10280) or (ECC34666_RS22790 or WP_000241660.1)

14. Pyridoxamine 5-Phosphate Oxidase, EC 1.4.3.5
   H2O + O2 + Pyridoxamine 5-phosphate -> Hydrogen peroxide + Ammonium + Pyridoxal 5-phosphate  (cytosol)
   Genes: WP_003955961.1 or ECC34666_RS14105

15. Pyridoxine Kinase, EC 2.7.1.35
   ATP + Pyridoxine -> ADP + H+ + Pyridoxine 5-phosphate  (cytosol)
   Genes: (ECC34666_RS14115 or WP_000789751.1 or ECC34666_RS10280) or (ECC34666_RS22790 or WP_000241660.1)

Genes: WP_000781063.1, ECC34666_RS22785, ECC34666_RS22570, 1116002.3.2228.peg, 1116002.3.1536.peg, 1116002.3.2512.peg, 1116002.3.3478.peg, 1116002.3.3222_3.peg, 1116002.3.650_6.peg, WP_003955961.1, ECC34666_RS14105, ECC34666_RS14115, WP_000789751.1, ECC34666_RS10280, ECC34666_RS22790, WP_000241660.1, 1116002.3.2510_11.peg, 1116002.3.3329_11.peg, 1116002.3.1318_16.peg